AGORA2 Salmonella enterica subsp enterica serovar Agona str 13 E 05, a genome-scale metabolic model of Salmonella enterica subsp enterica serovar Agona str 13 E 05: subsystems with one or two reactions

Toluene degradation
1. (3S)-3-Hydroxyacyl-CoA:NAD+ oxidoreductase (3HACOAOR)
   (Hydroxymethylphenyl)succinyl-CoA + NAD+ <-> Benzoylsuccinyl-CoA + H+ + NADH  (cytosol)
   Genes: SA13_RS26045 or SA13_RS07705
2. 4-Carboxymethyl-4-methylbut-2-en-1,4-olide methylmutase (CMMBMM)
   4-Methylmuconolactone <-> 3-Methylmuconolactone  (cytosol)
   Genes: WP_000098736.1

Carbon fixation pathways in prokaryotes
1. 3-Hydroxypropionyl-CoA hydro-lyase (3HPCOAHL)
   3-hydroxypropanoyl-CoA(4-) <-> H2O + acryloyl-CoA(4-)  (cytosol)
   Genes: (SA13_RS26045 or SA13_RS07705) or (SA13_RS17150 or WP_001069128.1)

alpha-Linolenic acid metabolism
1. 8-[(1R,2R)-3-oxo-2-{(Z)-pent-2-enyl}cyclopentyl]octanoate:NADP+ 4-oxidoreductase (3OPCPOOR)
   8-[(1R,2R)-3-Oxo-2-{(Z)-pent-2-enyl}cyclopentyl]octanoate + NADP+ <-> 9(S),13(S)-12-Oxo-PDA + H+ + NADPH  (cytosol)
   Genes: WP_000814346.1

Glycine, serine and threonine metabolism
1. 2-Aminobut-2-enoate aminohydrolase (spontaneous) (ABAH)
   2-Aminobut-2-enoate + H2O <-> 2-Oxobutanoate + Ammonium  (cytosol)
   Genes: SA13_RS17465

Phosphonate and phosphinate metabolism
1. 2 aminoethylphosphonate pyruvate transaminase (AEPPT), EC 2.6.1.37
   (2-Aminoethyl)phosphonate + Pyruvate -> L-alanine + Phosphonoacetaldehyde  (cytosol)
   Genes: SA13_RS09155

Atrazine degradation
1. biuret amidohydrolase (BUAMDH)
   Biuret + H2O <-> Allophanate + Ammonium  (cytosol)
   Genes: SA13_RS28000 or WP_000114987.1
2. Biuret amidohydrolase (BURTADH)
   Biuret + H2O + H+ <-> CO2 + Ammonium + Urea  (cytosol)
   Genes: WP_000114987.1 or SA13_RS28000

Transport, extracellular
1. Benzamide diffusion extracellular to periplasm (BZAMtex)
   Benzamide [extracellular space] <-> Benzamide [periplasm]

Benzoate degradation
1. 1,2-dihydrodihydroxybenzoate dehydrogenase (BZDIOLDH), EC 1.3.1.25
   cis-1,2-dihydroxycyclohexa-3,5-diene-1-carboxylate + NAD+ -> Catechol + CO2 + H+ + NADH  (cytosol)
   Genes: WP_001112174.1
2. 4-Carboxy-2-hydroxymuconate semialdehyde Hydrolase (CHMSAH)
   4-Carboxy-2-hydroxymuconate semialdehyde + H2O <-> 4-Carboxy-2-oxo-4-pentenoate + Formate + H+  (cytosol)
   Genes: WP_001098923.1 or SA13_RS24425

C5-branched dibasic acid metabolism
1. (3S)-citryl-CoA oxaloacetate-lyase (acetyl-CoA-forming) (CCOAOAAL)
   (3S)-Citryl-CoA <-> Acetyl-CoA + H+ + Oxaloacetate  (cytosol)
   Genes: SA13_RS22905 or WP_000478653.1

Oxidative phosphorylation
1. Cytochrome c peroxidase (CCP), EC 1.11.1.5
   2 Ferrocytochrome C + Hydrogen peroxide + 2 H+ -> 2 Ferricytochrome c + 2 H2O  (cytosol)
   Genes: WP_000724476.1
2. Inorganic Diphosphatase (PPA), EC 3.6.1.1
   H2O + Diphosphate -> H+ + 2 phosphate  (cytosol)
   Genes: (SA13_RS19010 or WP_000055079.1) or WP_001231950.1

Biosynthesis of siderophore group nonribosomal peptides
1. isochorismatase (ICHORT), EC 3.3.2.1
   H2O + Isochorismate -> 2,3-Dihydro-2,3-dihydroxybenzoate + Pyruvate  (cytosol)
   Genes: SA13_RS09910 or WP_001007164.1
2. 2,3-dihydro-2,3-dihydroxybenzoate dehydrogenase (DHBD), EC 1.3.1.28
   2,3-Dihydro-2,3-dihydroxybenzoate + NAD+ <-> 2,3-Dihydroxybenzoate + H+ + NADH  (cytosol)
   Genes: SA13_RS09915

Nicotine degradation
1. 2,6-dihydroxypseudooxynicotine hydrolase (DHPONHL)
   2,6-Dihydroxypseudooxynicotine + H2O <-> 2,6-Dihydroxypyridine + 4-Methylaminobutyrate + H+  (cytosol)
   Genes: SA13_RS24425 or WP_001098923.1
2. 2,3-Dimethylmalate pyruvate-lyase (DMMPL)
   2,3-Dimethylmalate <-> Propionate + Pyruvate  (cytosol)
   Genes: WP_000640013.1

tRNA Charging
1. glutamyl-tRNA reductase (GLUTRR), EC 1.2.1.70
   L-Glutamyl-tRNA(Glu) + H+ + NADPH -> L-Glutamate 1-semialdehyde + NADP+ + tRNA (Glu)  (cytosol)
   Genes: SA13_RS16670 or WP_000173208.1
2. Glutamyl-tRNA synthetase (GLUTRS), EC 6.1.1.17
   ATP + L-glutamate + tRNA (Glu) -> AMP + L-Glutamyl-tRNA(Glu) + Diphosphate  (cytosol)
   Genes: SA13_RS07830

Inorganic ion metabolism
1. Hg:NADP+ oxidoreductase (HGOR)
   Mercury + NADP+ <-> H+ + Hg2+ + NADPH  (cytosol)
   Genes: SA13_RS24300

Xylene degradation
1. 2-Hydroxy-6-oxo-7-methylocta-2,4-dienoate acylhydrolase (HMODAH)
   2-Hydroxy-6-oxo-7-methylocta-2,4-dienoate + H2O <-> H+ + Isobutyrate, 2-Methylpropanoate + 2-Oxopent-4-enoate  (cytosol)
   Genes: SA13_RS24425 or WP_001098923.1
2. 2-hydroxymuconic semi-aldehyde (m-xylene) (HMSALD)
   Acetate + H+ + 2-Oxopent-4-enoate <-> 2-Hydroxy-6-oxo-hept-2,4-dienoate + H2O  (cytosol)
   Genes: SA13_RS24425 or WP_001098923.1

Arachidonic acid metabolism
1. Glutathione Peroxidase (HMR_0960), EC 1.11.1.9
   5(S)-HPETE(1-) + 2 Reduced glutathione -> 5(S)-HETE + Oxidized glutathione + H2O  (cytosol)
   Genes: SA13_RS13370 or WP_001181566.1

Histone phosphorylation
1. [Protein]-L-serine epimerase (LSERE)
   Protein serine <-> [Protein]-D-serine  (cytosol)
   Genes: WP_000201803.1 or SA13_RS25660
2. ATP:protein-L-histidine N(pi)-phosphotransferase (PHPT)
   ATP + Protein histidine -> ADP + H+ + Protein N-pros-phosphohistidine  (cytosol)
   Genes: WP_000095689.1 or SA13_RS15435 or SA13_RS07460

Limonene and pinene degradation
1. cis-2-Methyl-5-isopropylhexa-2,5-dienal dehydrogenase (MIPHDDH)
   cis-2-Methyl-5-isopropylhexa-2,5-dienal + H2O + NAD+ <-> cis-2-Methyl-5-isopropylhexa-2,5-dienoic acid + 2 H+ + NADH  (cytosol)
   Genes: WP_000799940.1 or SA13_RS14750 or WP_001289141.1
2. trans-2-Methyl-5-isopropylhexa-2,5-dienal dehydrogenase (TMIPHDH)
   H2O + NAD+ + trans-2-Methyl-5-isopropylhexa-2,5-dienal <-> 2 H+ + NADH + trans-2-Methyl-5-isopropylhexa-2,5-dienoic acid  (cytosol)
   Genes: WP_001289141.1 or WP_000799940.1 or SA13_RS14750

Naphthalene degradation
1. Spore photoproduct lyase (EC 4.1.99.-) (NP2MSUCCS)
   2-Methylnaphthalene + Fumarate -> Naphthyl-2-methyl-succinic acid  (cytosol)
   Genes: WP_001076978.1
2. Acetyl-CoA:acetoacetyl-CoA transferase, alpha subunit (EC 2.8.3.8) (SNCOAT), EC 2.8.3.-
   Naphthyl-2-methyl-succinic acid + Succinyl-CoA <-> Naphthyl-2-methyl-succinyl-CoA + Succinate  (cytosol)
   Genes: SA13_RS13290 and SA13_RS13290

D-Arginine and D-ornithine metabolism
1. Ornithine racemase (ORNR)
   Ornithine <-> D-ornithinium(1+)  (cytosol)
   Genes: SA13_RS07705 or SA13_RS26045

Oxalate metabolism
1. Oxalate:CoA ligase (AMP-forming) (OXACOAL), EC 6.2.1.8
   ATP + CoA + H+ + oxalate(2-) <-> AMP + oxalyl-CoA + Diphosphate  (cytosol)
   Genes: SA13_RS24395 or WP_000153653.1

Cyanoamino acid metabolism
1. (Z)-phenylacetaldehyde-oxime hydro-lyase (PACALDOHL)
   (Z)-Phenylacetaldehyde oxime <-> Benzyl cyanide + H2O  (cytosol)
   Genes: SA13_RS25445 or SA13_RS16795 or WP_000197892.1

Aminophosphonate metabolism
1. phosphonoacetaldehyde hydrolase (PACTH), EC 3.11.1.1
   H2O + Phosphonoacetaldehyde -> Acetaldehyde + phosphate  (cytosol)
   Genes: SA13_RS09160 or WP_001079739.1

CoA catabolism
1. (R)-Pantetheine Amidohydrolase (PNTEH), EC 3.5.1.92
   H2O + pantetheine -> cysteaminium + (R)-Pantothenate  (cytosol)
   Genes: WP_000368450.1 or SA13_RS22375
2. ATP:Pantothenate 4-Phosphotransferase (r0679), EC 2.7.1.33
   N-[(R)-pantothenoyl]-L-cysteinate + ATP <-> N-((R)-4-Phosphopantothenoyl)-L-cysteine + ADP + H+  (cytosol)
   Genes: SA13_RS25645

Lipoate metabolism
1. RE1944 (RE1944C), EC 2.3.1.65
   ATP + Lipoate <-> lipoyl-AMP(1-) + Diphosphate  (cytosol)
   Genes: SA13_RS18235 or SA13_RS18230

Phosphatidylinositol phosphate metabolism
1. RE3270C
   H2O + 1-phosphatidyl-1D-myo-inositol 3-phosphate(3-) <-> 1-phosphatidyl-1D-myo-inositol(1-) + phosphate  (cytosol)
   Genes: WP_000106854.1

Carbon fixation in photosynthetic organisms
1. Sedoheptulose 1,7-bisphosphate 1-phosphohydrolase (S17BPH)
   H2O + Sedoheptulose 1,7-bisphosphate -> phosphate + Sedoheptulose 7-phosphate  (cytosol)
   Genes: SA13_RS24195

Isoquinoline alkaloid biosynthesis
1. S-Adenosyl-L-methionine:5-hydroxyfuranocoumarin O-methyltransferase (SALMETOMT)
   5-Hydroxyxanthotoxin + S-Adenosyl-L-methionine <-> S-Adenosyl-L-homocysteine + 5,8-Dimethoxypsoralen + H+  (cytosol)
   Genes: WP_006493488.1
2. S-Adenosyl-L-methionine:unsaturated-phospholipid methyltransferase (SALMMT)
   S-Adenosyl-L-methionine + Phospholipid olefinic fatty acid <-> S-Adenosyl-L-homocysteine + H+ + Phospholipid methylene fatty acid  (cytosol)
   Genes: SA13_RS26105

Bile acid synthesis
1. Alcohol Dehydrogenase Bile Acid Biosynthesis (r0739)
   NAD+ + 5beta-cholestane-3alpha,7alpha,26-triol <-> H+ + NADH + 3alpha,7alpha-dihydroxy-5beta-cholestan-26-al  (cytosol)
   Genes: SA13_RS20165 or SA13_RS21080 or SA13_RS18660 or WP_000152567.1 or WP_000864936.1